Phosphatidylethanolamine Biosynthesis PE(22:4(7Z,10Z,13Z,16Z)/18:3(6Z,9Z,12Z)) (SMP0015731, PW016603)

Organism: Homo sapiens
Category: Metabolite Pathway / Metabolic

Steps
1. Ethanolamine + Adenosine triphosphate => Adenosine diphosphate + Hydrogen Ion + O-Phosphoethanolamine; enzyme: Choline kinase alpha (CHKA); EC 2.7.1.82
2. Cytidine triphosphate + O-Phosphoethanolamine => CDP-Ethanolamine + Pyrophosphate; enzyme: Ethanolamine-phosphate cytidylyltransferase (PCYT2); EC 2.7.7.14
3. CDP-Ethanolamine + DG(22:4(7Z,10Z,13Z,16Z)/18:3(6Z,9Z,12Z)/0:0) => Cytidine monophosphate + PE(22:4(7Z,10Z,13Z,16Z)/18:3(6Z,9Z,12Z)); enzyme: Choline/ethanolaminephosphotransferase 1 (CEPT1)
4. L-Serine + PC(22:4(7Z,10Z,13Z,16Z)/18:3(6Z,9Z,12Z)) => Choline + PS(22:4(7Z,10Z,13Z,16Z)/18:3(6Z,9Z,12Z)); enzyme: Phosphatidylserine synthase 1 (PTDSS1); EC 2.7.8.-
5. PS(22:4(7Z,10Z,13Z,16Z)/18:3(6Z,9Z,12Z)) => Carbon dioxide + PE(22:4(7Z,10Z,13Z,16Z)/18:3(6Z,9Z,12Z)); enzyme: Phosphatidylserine decarboxylase proenzyme (PISD)

Linked pathways
Phosphatidylcholine Biosynthesis via PC(22:4(7Z,10Z,13Z,16Z)/18:3(6Z,9Z,12Z))

Proteins
Phosphatidylserine synthase 1 (PTDSS1, P48651); Phosphatidylserine decarboxylase proenzyme (PISD, Q9UG56); Ethanolamine-phosphate cytidylyltransferase (PCYT2, Q99447); Choline/ethanolaminephosphotransferase 1 (CEPT1, Q9Y6K0); Choline kinase alpha (CHKA, P35790)

Metabolites
Adenosine diphosphate; Adenosine triphosphate; CDP-Ethanolamine; Carbon dioxide; Choline; Cytidine monophosphate; Cytidine triphosphate; DG(22:4(7Z,10Z,13Z,16Z)/18:3(6Z,9Z,12Z)/0:0); Ethanolamine; Hydrogen Ion; L-Serine; O-Phosphoethanolamine; PC(22:4(7Z,10Z,13Z,16Z)/18:3(6Z,9Z,12Z)); PE(22:4(7Z,10Z,13Z,16Z)/18:3(6Z,9Z,12Z)); PS(22:4(7Z,10Z,13Z,16Z)/18:3(6Z,9Z,12Z)); Pyrophosphate

Description
Phosphatidylethanolamines (PE) are a class of phospholipids that incorporate a phosphoric acid headgroup into a diacylglycerol backbone. They are the second most abundant phospholipid in eukaryotic cell membranes, and contrary to phosphatidylcholine, it is concentrated with phosphatidylserine in the cell membrane's inner leaflet. In Homo sapiens, there exist two phosphatidylethanolamine biosynthesis pathways. In the visualization, all enzymes that are dark green in colour are membrane-localized. The first pathway synthesizes phosphatidylethanolamine from ethanolamine via the Kennedy pathway. First, the cytosol-localized enzyme choline/ethanolamine kinase catalyzes the conversion of choline into phosphocholine. Second, choline-phosphate cytidylyltransferase, localized to the endoplasmic reticulum membrane, catalyzes the conversion of phosphocholine to CDP-choline. Last, choline/ethanolaminephosphotransferase catalyzes phosphatidylcholine biosynthesis from CDP-choline. It requires either magnesium or manganese ions as cofactors. Phosphatidylethanolamine is also synthesized from phosphatidylserine at the mitochondrial inner membrane by phosphatidylserine decarboxylase. Phosphatidylserine, itself, is synthesized using a base-exchange reaction with phosphatidylcholine. This reaction is catalyzed by phosphatidylserine synthase which is located in the endoplasmic reticulum membrane.

References
PMID 22791820, PMID 10893425, PMID 19915674, PMID 1618328, PMID 16554811, PMID 15489334, PMID 9083101, PMID 14702039